iCbes, Genome-scale metabolic model of Cladicellulosiruptor bescii (zhanglab/GEM-iCbes): "Selenocompound metabolism"
Organism: an organism or community that the file does not name
4 reactions and 5 genes.

1. ATP:selenate adenylyltransferase (R04929), EC 2.7.7.4
   ATP + 2 H+ + Selenate <=> Diphosphate + Adenylylselenate  (cytosol)
   Genes: Athe_1194 and Athe_1193

2. O-phosphorylhomoserine:selenocysteine Se-(3-amino-3-carboxypropyl)transferase (R04944), EC 2.5.1.48
   L-Selenocysteine + O-Phosphorylhomoserine <=> Orthophosphate + L-Selenocystathionine  (cytosol)
   Genes: Athe_1190

3. O4-succinyl-L-homoserine:L-selenocysteine Se-(3-amino-3-carboxypropyl)transferase (R04946), EC 2.5.1.48
   O-Succinyl-L-homoserine + L-Selenocysteine <=> Succinate + H+ + L-Selenocystathionine  (cytosol)
   Genes: Athe_1190

4. 5-methyltetrahydropteroyltri-L-glutamate:L-selenohomocysteine Se-methyltransferase (R09365), EC 2.1.1.13, 2.1.1.14
   5-Methyltetrahydropteroyltri-L-glutamate + Selenohomocysteine <=> Tetrahydropteroyltri-L-glutamate + L-Selenomethionine  (cytosol)
   Genes: Athe_0324 or Athe_2549